Ubiquinone and other terpenoid-quinone biosynthesis in Aliivibrio salmonicida
Subsystem of Aliivibrio_salmonicida_A_A32_bc76_testmultiplegenomes (TheMEMOLab/SalmonMicrobialGenomeAtlas_SMGA), a genome-scale metabolic model of Aliivibrio salmonicida. It holds 22 reactions and 15 genes.

1. oxidoreductase (2OMMBOX)
   2-Octaprenyl-3-methyl-6-methoxy-1,4-benzoquinone + NADPH + O2 -> H2O + NADP+ + 2-Octaprenyl-3-methyl-5-hydroxy-6-methoxy-1,4-benzoquinone  (cytosol)
   Genes: Aliivibrio_salmonicida_A_A32_bc76__testmultiplegenomes.RAST.CDS.770

2. 3-demethylubiquinone-9 3-o-methyltransferase (DMQMT2)
   S-Adenosyl-L-methionine + 2-Octaprenyl-3-methyl-5-hydroxy-6-methoxy-1,4-benzoquinone <-> S-Adenosyl-L-homocysteine + Ubiquinone-8  (cytosol)
   Genes: Aliivibrio_salmonicida_A_A32_bc76__testmultiplegenomes.RAST.CDS.1553 or Aliivibrio_salmonicida_A_A32_bc76__testmultiplegenomes.RAST.CDS.1553

3. Chorismate pyruvate lyase (CHRPL), EC 4.1.3.40
   chorismate -> 4-hydroxybenzoate + Pyruvate  (cytosol)
   Genes: Aliivibrio_salmonicida_A_A32_bc76__testmultiplegenomes.RAST.CDS.2704

4. Hydroxybenzoate octaprenyltransferase (HBZOPT), EC 2.5.1.39
   4-hydroxybenzoate + all-trans-Octaprenyl diphosphate -> 3-Octaprenyl-4-hydroxybenzoate + Diphosphate  (cytosol)
   Genes: Aliivibrio_salmonicida_A_A32_bc76__testmultiplegenomes.RAST.CDS.2703

5. Octaprenyl-hydroxybenzoate decarboxylase (OPHBDC), EC 4.1.1.98
   3-Octaprenyl-4-hydroxybenzoate + H+ -> 2-Octaprenylphenol + CO2  (cytosol)
   Genes: Aliivibrio_salmonicida_A_A32_bc76__testmultiplegenomes.RAST.CDS.50

6. R04987 (NOPHMO)
   2-Octaprenylphenol + H+ + NADPH + O2 -> 2-Octaprenyl-6-hydroxyphenol + H2O + NADP+  (cytosol)
   Genes: Aliivibrio_salmonicida_A_A32_bc76__testmultiplegenomes.RAST.CDS.2372

7. 2-octaprenyl-6-hydroxyphenol methylase (OHPHM), EC 2.1.1.222
   2-Octaprenyl-6-hydroxyphenol + S-Adenosyl-L-methionine -> 2-Octaprenyl-6-methoxyphenol + S-Adenosyl-L-homocysteine + H+  (cytosol)
   Genes: Aliivibrio_salmonicida_A_A32_bc76__testmultiplegenomes.RAST.CDS.1553 or Aliivibrio_salmonicida_A_A32_bc76__testmultiplegenomes.RAST.CDS.1553

8. 2-octaprenyl-6-methoxyphenol hydroxylase (anaerobic) (OMPHHX3)
   2-Octaprenyl-6-methoxyphenol + 2 ATP + 3 H2O + NAD+ -> 2-Octaprenyl-6-methoxy-1,4-benzoquinol + 2 ADP + 3 H+ + NADH + 2 phosphate  (cytosol)

9. 2-Octaprenyl-6-methoxy-benzoquinol methylase (OMBZLM), EC 2.1.1.201
   2-Octaprenyl-6-methoxy-1,4-benzoquinol + S-Adenosyl-L-methionine -> 2-Octaprenyl-3-methyl-6-methoxy- 1,4-benzoquinol + S-Adenosyl-L-homocysteine + H+  (cytosol)
   Genes: Aliivibrio_salmonicida_A_A32_bc76__testmultiplegenomes.RAST.CDS.37

10. 2-Octaprenyl-3-methyl-6-methoxy-1,4-benzoquinol hydroxylase (anaerobic) (OMMBLHX3)
   2-Octaprenyl-3-methyl-6-methoxy- 1,4-benzoquinol + 2 ATP + 3 H2O + NAD+ -> 2-Octaprenyl-3-methyl-5-hydroxy-6-methoxy-1,4-benzoquinol + 2 ADP + 3 H+ + NADH + 2 phosphate  (cytosol)

11. 3-Dimethylubiquinonol 3-methyltransferase (DMQMT), EC 2.1.1.64
   2-Octaprenyl-3-methyl-5-hydroxy-6-methoxy-1,4-benzoquinol + S-Adenosyl-L-methionine -> S-Adenosyl-L-homocysteine + H+ + Ubiquinol-8  (cytosol)
   Genes: Aliivibrio_salmonicida_A_A32_bc76__testmultiplegenomes.RAST.CDS.1553

12. rxn03396 (R04989)
   2-Octaprenyl-6-methoxyphenol + NADPH + O2 -> 2-Octaprenyl-6-methoxy-1,4-benzoquinone + H2O + H+ + NADP+  (cytosol)
   Genes: Aliivibrio_salmonicida_A_A32_bc76__testmultiplegenomes.RAST.CDS.2373

13. 2-Octaprenylphenol hydroxylase (anaerobic) (OPHHX3)
   2-Octaprenylphenol + 2 ATP + 3 H2O + NAD+ -> 2-Octaprenyl-6-hydroxyphenol + 2 ADP + 3 H+ + NADH + 2 phosphate  (cytosol)

14. isochorismate synthase (ICHORS), EC 5.4.4.2
   chorismate <-> Isochorismate  (cytosol)
   Genes: Aliivibrio_salmonicida_A_A32_bc76__testmultiplegenomes.RAST.CDS.899 or Aliivibrio_salmonicida_A_A32_bc76__testmultiplegenomes.RAST.CDS.899

15. 2-succinyl-5-enolpyruvyl-6-hydroxy-3-cyclohexene-1-carboxylic-acid synthase (SEPHCHS)
   2-Oxoglutarate + H+ + Isochorismate -> 2-Succinyl-5-enolpyruvyl-6-hydroxy-3-cyclohexene-1-carboxylate + CO2  (cytosol)
   Genes: Aliivibrio_salmonicida_A_A32_bc76__testmultiplegenomes.RAST.CDS.900

16. 2-succinyl-6-hydroxy-2,4-cyclohexadiene-1-carboxylate synthase (SHCHCS3), EC 4.2.99.20
   2-Succinyl-5-enolpyruvyl-6-hydroxy-3-cyclohexene-1-carboxylate -> 2-Succinyl-6-hydroxy-2,4-cyclohexadiene-1-carboxylate + Pyruvate  (cytosol)
   Genes: Aliivibrio_salmonicida_A_A32_bc76__testmultiplegenomes.RAST.CDS.901

17. O-succinylbenzoate-CoA synthase (SUCBZS), EC 4.2.1.113
   2-Succinyl-6-hydroxy-2,4-cyclohexadiene-1-carboxylate -> H2O + o-Succinylbenzoate  (cytosol)
   Genes: Aliivibrio_salmonicida_A_A32_bc76__testmultiplegenomes.RAST.CDS.903

18. o-succinylbenzoate-CoA ligase (SUCBZL), EC 6.2.1.26
   ATP + CoA + o-Succinylbenzoate -> AMP + Diphosphate + O-Succinylbenzoyl-CoA  (cytosol)
   Genes: Aliivibrio_salmonicida_A_A32_bc76__testmultiplegenomes.RAST.CDS.904

19. 1,4-dihydroxy-2-naphthoyl-CoA synthase (DHNAS)
   H+ + O-Succinylbenzoyl-CoA -> 1,4-Dihydroxy-2-naphthoyl-CoA + H2O  (cytosol)
   Genes: Aliivibrio_salmonicida_A_A32_bc76__testmultiplegenomes.RAST.CDS.902

20. naphthoate synthase (NPHS), EC 4.1.3.36
   O-Succinylbenzoyl-CoA -> CoA + 1,4-Dihydroxy-2-naphthoate  (cytosol)
   Genes: Aliivibrio_salmonicida_A_A32_bc76__testmultiplegenomes.RAST.CDS.902

21. 1,4-dihydroxy-2-naphthoate octaprenyltransferase (DHNAOT4), EC 2.5.1.74
   1,4-Dihydroxy-2-naphthoate + H+ + all-trans-Octaprenyl diphosphate -> 2-Demethylmenaquinol 8 + CO2 + Diphosphate  (cytosol)
   Genes: Aliivibrio_salmonicida_A_A32_bc76__testmultiplegenomes.RAST.CDS.180

22. S-adenosylmethione:2-demthylmenaquinole methyltransferase (menaquinone 8) (AMMQLT8), EC 2.1.1.163
   2-Demethylmenaquinol 8 + S-Adenosyl-L-methionine -> S-Adenosyl-L-homocysteine + H+ + Menaquinol 8  (cytosol)
   Genes: Aliivibrio_salmonicida_A_A32_bc76__testmultiplegenomes.RAST.CDS.37

Genes: Aliivibrio_salmonicida_A_A32_bc76__testmultiplegenomes.RAST.CDS.770, Aliivibrio_salmonicida_A_A32_bc76__testmultiplegenomes.RAST.CDS.37, Aliivibrio_salmonicida_A_A32_bc76__testmultiplegenomes.RAST.CDS.2704, Aliivibrio_salmonicida_A_A32_bc76__testmultiplegenomes.RAST.CDS.180, Aliivibrio_salmonicida_A_A32_bc76__testmultiplegenomes.RAST.CDS.902, Aliivibrio_salmonicida_A_A32_bc76__testmultiplegenomes.RAST.CDS.1553, Aliivibrio_salmonicida_A_A32_bc76__testmultiplegenomes.RAST.CDS.2703, Aliivibrio_salmonicida_A_A32_bc76__testmultiplegenomes.RAST.CDS.899, Aliivibrio_salmonicida_A_A32_bc76__testmultiplegenomes.RAST.CDS.2372, Aliivibrio_salmonicida_A_A32_bc76__testmultiplegenomes.RAST.CDS.50, Aliivibrio_salmonicida_A_A32_bc76__testmultiplegenomes.RAST.CDS.2373, Aliivibrio_salmonicida_A_A32_bc76__testmultiplegenomes.RAST.CDS.900, Aliivibrio_salmonicida_A_A32_bc76__testmultiplegenomes.RAST.CDS.901, Aliivibrio_salmonicida_A_A32_bc76__testmultiplegenomes.RAST.CDS.904, Aliivibrio_salmonicida_A_A32_bc76__testmultiplegenomes.RAST.CDS.903